Tyrosine metabolism - Mesorhizobium sp. WSM4904
KEGG pathway mews00350
Organism: Mesorhizobium sp. WSM4904 (Prokaryotes > Bacteria > Alphaproteobacteria > Mesorhizobium)
Projected from a reference pathway through KEGG orthologs, so not all of it need apply to this organism.
Only part of this genome's gene assignments is listed here.
Class: Metabolism > Amino acid metabolism

Reactions
  Homogentisate => 4-Maleylacetoacetate. Homogentisate + Oxygen <=> 4-Maleylacetoacetate (R02519, EC 1.13.11.5). Catalysed by homogentisate 1,2-dioxygenase: hmgA (QAZ47_22780).
  4-Maleylacetoacetate <=> 4-Fumarylacetoacetate (R03181, EC 5.2.1.2). Catalysed by maleylacetoacetate isomerase: maiA (QAZ47_17970).
  3,4-Dihydroxy-L-phenylalanine => Dopamine. 3,4-Dihydroxy-L-phenylalanine <=> Dopamine + CO2 (R02080, EC 4.1.1.28). Catalysed by aromatic-L-amino-acid/L-tryptophan decarboxylase: QAZ47_12830, QAZ47_20190.
  L-Tyrosine => Tyramine. L-Tyrosine <=> Tyramine + CO2 (R00736, EC 4.1.1.28). Catalysed by aromatic-L-amino-acid/L-tryptophan decarboxylase: QAZ47_12830, QAZ47_20190.
  3,4-Dihydroxyphenylethyleneglycol <=> 3,4-Dihydroxymandelaldehyde. 3,4-Dihydroxyphenylethyleneglycol + NAD+ <=> 3,4-Dihydroxymandelaldehyde + NADH + H+ (R04880, EC 1.1.1.1). Catalysed by alcohol dehydrogenase, propanol-preferring: QAZ47_01355.
